A KEGG organism pathway
Organism: Methylomonas rapida (Prokaryotes > Bacteria > other Gammaproteobacteria > Methylomonas)
Genes are placed on KEGG's reference pathway by orthology. The organism may not use every step.
Only part of this genome's gene assignments is listed here.

Reaction sequence 1:
1) Pyruvate => (S)-2-Acetolactate. (S)-2-Acetolactate + CO2 <=> 2 Pyruvate (R00226, EC 2.2.1.6). Catalysed by acetolactate synthase I/III small subunit: ilvN (NM686_003900).
2) (S)-2-Acetolactate <=> 3-Hydroxy-3-methyl-2-oxobutanoic acid (R05071, EC 1.1.1.86). Catalysed by ketol-acid reductoisomerase: ilvC (NM686_003895).
3) 3-Hydroxy-3-methyl-2-oxobutanoic acid => (R)-2,3-Dihydroxy-3-methylbutanoate. (R)-2,3-Dihydroxy-3-methylbutanoate + NADP+ <=> 3-Hydroxy-3-methyl-2-oxobutanoic acid + NADPH + H+ (R04440, EC 1.1.1.86). Catalysed by ketol-acid reductoisomerase: ilvC.
  Alternative to steps 2-3: (S)-2-Acetolactate => (R)-2,3-Dihydroxy-3-methylbutanoate. (R)-2,3-Dihydroxy-3-methylbutanoate + NADP+ <=> (S)-2-Acetolactate + NADPH + H+ (R04439, EC 1.1.1.86). Catalysed by ketol-acid reductoisomerase: ilvC.
4) (R)-2,3-Dihydroxy-3-methylbutanoate => 3-Methyl-2-oxobutanoic acid. (R)-2,3-Dihydroxy-3-methylbutanoate <=> 3-Methyl-2-oxobutanoic acid + H2O (R04441, EC 4.2.1.9). Catalysed by dihydroxy-acid dehydratase: ilvD (NM686_010270).
5) 3-Methyl-2-oxobutanoic acid <=> L-Valine. L-Valine + 2-Oxoglutarate <=> 3-Methyl-2-oxobutanoic acid + L-Glutamate (R01214, EC 2.6.1.42). Catalysed by branched-chain amino acid aminotransferase: ilvE (NM686_005840), NM686_009090.
6) New starting compound: 2-Oxobutanoate => (S)-2-Aceto-2-hydroxybutanoate. Pyruvate + 2-Oxobutanoate <=> (S)-2-Aceto-2-hydroxybutanoate + CO2 (R08648, EC 2.2.1.6). Catalysed by acetolactate synthase I/III small subunit: ilvN.
7) (S)-2-Aceto-2-hydroxybutanoate <=> (R)-3-Hydroxy-3-methyl-2-oxopentanoate (R05069, EC 1.1.1.86). Catalysed by ketol-acid reductoisomerase: ilvC.
8) (R)-3-Hydroxy-3-methyl-2-oxopentanoate => (R)-2,3-Dihydroxy-3-methylpentanoate. (R)-2,3-Dihydroxy-3-methylpentanoate + NADP+ <=> (R)-3-Hydroxy-3-methyl-2-oxopentanoate + NADPH + H+ (R05068, EC 1.1.1.86). Catalysed by ketol-acid reductoisomerase: ilvC.
9) (R)-2,3-Dihydroxy-3-methylpentanoate => (S)-3-Methyl-2-oxopentanoic acid. (R)-2,3-Dihydroxy-3-methylpentanoate <=> (S)-3-Methyl-2-oxopentanoic acid + H2O (R05070, EC 4.2.1.9). Catalysed by dihydroxy-acid dehydratase: ilvD.
10) (S)-3-Methyl-2-oxopentanoic acid <=> L-Isoleucine. L-Isoleucine + 2-Oxoglutarate <=> (S)-3-Methyl-2-oxopentanoic acid + L-Glutamate (R02199, EC 2.6.1.42). Catalysed by branched-chain amino acid aminotransferase: ilvE, NM686_009090.

Reaction sequence 2:
1) Oxaloacetate + Acetyl-CoA => Citrate. Citrate + CoA <=> Acetyl-CoA + H2O + Oxaloacetate (R00351, EC 2.3.3.1). Catalysed by citrate synthase: gltA (NM686_001210), NM686_012190.
2) Citrate => Isocitrate. Citrate <=> cis-Aconitate + H2O (R01325, EC 4.2.1.3). Catalysed by aconitate hydratase 2 / 2-methylisocitrate dehydratase: acnB (NM686_012090). Then: Isocitrate <=> cis-Aconitate + H2O (R01900, EC 4.2.1.3). Catalysed by aconitate hydratase 2 / 2-methylisocitrate dehydratase: acnB. Alternatively: Citrate <=> Isocitrate (R01324, EC 4.2.1.3). Catalysed by aconitate hydratase 2 / 2-methylisocitrate dehydratase: acnB.
3) Isocitrate => 2-Oxoglutarate. Isocitrate + NADP+ <=> Oxalosuccinate + NADPH + H+ (R01899, EC 1.1.1.42). Catalysed by isocitrate dehydrogenase: NM686_000865. Then: Oxalosuccinate <=> 2-Oxoglutarate + CO2 (R00268, EC 1.1.1.42). Catalysed by isocitrate dehydrogenase: NM686_000865. Alternatively: Isocitrate + NADP+ <=> 2-Oxoglutarate + CO2 + NADPH + H+ (R00267, EC 1.1.1.42). Catalysed by isocitrate dehydrogenase: NM686_000865. Alternatively: Isocitrate + NAD+ <=> 2-Oxoglutarate + CO2 + NADH + H+ (R00709, EC 1.1.1.41). Catalysed by isocitrate dehydrogenase (NAD+): NM686_012100.

Reaction sequence 3:
1) L-Glutamate => N-Acetyl-L-glutamate. Acetyl-CoA + L-Glutamate <=> CoA + N-Acetyl-L-glutamate (R00259, EC 2.3.1.1). Catalysed by glutamate N-acetyltransferase / amino-acid N-acetyltransferase: argJ (NM686_021215); amino-acid N-acetyltransferase: argA (NM686_004555).
2) N-Acetyl-L-glutamate => N-Acetyl-L-glutamate 5-phosphate. ATP + N-Acetyl-L-glutamate <=> ADP + N-Acetyl-L-glutamate 5-phosphate (R02649, EC 2.7.2.8). Catalysed by acetylglutamate kinase: argB (NM686_017260).
3) N-Acetyl-L-glutamate 5-phosphate => N-Acetyl-L-glutamate 5-semialdehyde. N-Acetyl-L-glutamate 5-semialdehyde + Orthophosphate + NADP+ <=> N-Acetyl-L-glutamate 5-phosphate + NADPH + H+ (R03443, EC 1.2.1.38). Catalysed by N-acetyl-gamma-glutamyl-phosphate reductase: argC (NM686_018040).
4) N-Acetyl-L-glutamate 5-semialdehyde => N-Acetylornithine. N-Acetylornithine + 2-Oxoglutarate <=> N-Acetyl-L-glutamate 5-semialdehyde + L-Glutamate (R02283, EC 2.6.1.11). Catalysed by acetylornithine/N-succinyldiaminopimelate aminotransferase: NM686_007720.
5) N-Acetylornithine => L-Ornithine. N-Acetylornithine + L-Glutamate <=> L-Ornithine + N-Acetyl-L-glutamate (R02282, EC 2.3.1.35). Catalysed by glutamate N-acetyltransferase / amino-acid N-acetyltransferase: argJ.

Reaction sequence 4:
1) Pyruvate => (R)-2-Methylmalate. Acetyl-CoA + Pyruvate + H2O <=> (R)-2-Methylmalate + CoA (R07399, EC 2.3.3.21). Catalysed by (R)-citramalate synthase: NM686_004920.
2) (R)-2-Methylmalate => 2-Methylmaleate. (R)-2-Methylmalate <=> 2-Methylmaleate + H2O (R03896, EC 4.2.1.35). Catalysed by 3-isopropylmalate/(R)-2-methylmalate dehydratase large subunit: leuC (NM686_018835); 3-isopropylmalate/(R)-2-methylmalate dehydratase small subunit: leuD (NM686_018840).
3) 2-Methylmaleate => D-erythro-3-Methylmalate. 2-Methylmaleate + H2O <=> D-erythro-3-Methylmalate (R03898, EC 4.2.1.35). Catalysed by 3-isopropylmalate/(R)-2-methylmalate dehydratase large subunit: leuC; 3-isopropylmalate/(R)-2-methylmalate dehydratase small subunit: leuD.
4) D-erythro-3-Methylmalate => 2-Oxobutanoate. 2-Oxobutanoate + CO2 + NADH + H+ <=> D-erythro-3-Methylmalate + NAD+ (R00994, EC 1.1.1.85). Catalysed by 3-isopropylmalate dehydrogenase: leuB (NM686_004915), leuB (NM686_018845).

Reaction sequence 5:
1) 3-Methyl-2-oxobutanoic acid + Acetyl-CoA => alpha-Isopropylmalate. alpha-Isopropylmalate + CoA <=> Acetyl-CoA + 3-Methyl-2-oxobutanoic acid + H2O (R01213, EC 2.3.3.13). Catalysed by 2-isopropylmalate synthase: NM686_003575, leuA (NM686_005885).
2) alpha-Isopropylmalate => (2R,3S)-3-Isopropylmalate. alpha-Isopropylmalate <=> 2-Isopropylmaleate + H2O (R03968, EC 4.2.1.33). Catalysed by 3-isopropylmalate/(R)-2-methylmalate dehydratase large subunit: leuC; 3-isopropylmalate/(R)-2-methylmalate dehydratase small subunit: leuD. Then: (2R,3S)-3-Isopropylmalate <=> 2-Isopropylmaleate + H2O (R04001, EC 4.2.1.33). Catalysed by 3-isopropylmalate/(R)-2-methylmalate dehydratase large subunit: leuC; 3-isopropylmalate/(R)-2-methylmalate dehydratase small subunit: leuD.
3) (2R,3S)-3-Isopropylmalate => 4-Methyl-2-oxopentanoate. (2R,3S)-3-Isopropylmalate + NAD+ <=> (2S)-2-Isopropyl-3-oxosuccinate + NADH + H+ (R04426, EC 1.1.1.85). Catalysed by 3-isopropylmalate dehydrogenase: leuB. Then: 4-Methyl-2-oxopentanoate + CO2 <=> (2S)-2-Isopropyl-3-oxosuccinate (R01652). Non-enzymatic.

Reaction sequence 6:
1) Pyruvate + Thiamin diphosphate => 2-(alpha-Hydroxyethyl)thiamine diphosphate. Pyruvate + Thiamin diphosphate <=> 2-(alpha-Hydroxyethyl)thiamine diphosphate + CO2 (R00014, EC 1.2.4.1, 2.2.1.6). Catalysed by pyruvate dehydrogenase E1 component: aceE (NM686_021460); acetolactate synthase I/III small subunit: ilvN.
2) 2-(alpha-Hydroxyethyl)thiamine diphosphate + Enzyme N6-(lipoyl)lysine <=> [Dihydrolipoyllysine-residue acetyltransferase] S-acetyldihydrolipoyllysine + Thiamin diphosphate (R03270, EC 1.2.4.1). Catalysed by pyruvate dehydrogenase E1 component: aceE.
3) [Dihydrolipoyllysine-residue acetyltransferase] S-acetyldihydrolipoyllysine => Acetyl-CoA + Enzyme N6-(dihydrolipoyl)lysine. Acetyl-CoA + Enzyme N6-(dihydrolipoyl)lysine <=> CoA + [Dihydrolipoyllysine-residue acetyltransferase] S-acetyldihydrolipoyllysine (R02569, EC 2.3.1.12). Catalysed by pyruvate dehydrogenase E2 component (dihydrolipoyllysine-residue acetyltransferase): aceF (NM686_021465).
  Alternative to steps 1-3: Pyruvate => Acetyl-CoA. Pyruvate + CoA + NAD+ <=> Acetyl-CoA + CO2 + NADH + H+ (R00209, EC 1.2.1.104). Catalysed by pyruvate dehydrogenase E1 component: aceE; dihydrolipoyl dehydrogenase: lpdA (NM686_021470); pyruvate dehydrogenase E2 component (dihydrolipoyllysine-residue acetyltransferase): aceF. Alternatively: 2 Reduced ferredoxin + Acetyl-CoA + CO2 + 2 H+ <=> 2 Oxidized ferredoxin + Pyruvate + CoA (R01196, EC 1.2.7.1). Catalysed by pyruvate-ferredoxin/flavodoxin oxidoreductase: nifJ (NM686_009975). Alternatively: Pyruvate + CoA + Oxidized flavodoxin <=> Acetyl-CoA + CO2 + Reduced flavodoxin (R10866, EC 1.2.8.1). Catalysed by pyruvate-ferredoxin/flavodoxin oxidoreductase: nifJ.
4) Enzyme N6-(dihydrolipoyl)lysine => Enzyme N6-(lipoyl)lysine. Enzyme N6-(dihydrolipoyl)lysine + NAD+ <=> Enzyme N6-(lipoyl)lysine + NADH + H+ (R07618, EC 1.8.1.4). Catalysed by dihydrolipoyl dehydrogenase: lpdA.

Further reactions:
  L-Aspartate => 4-Phospho-L-aspartate. ATP + L-Aspartate <=> ADP + 4-Phospho-L-aspartate (R00480, EC 2.7.2.4). Catalysed by aspartate kinase: NM686_017700.
  4-Phospho-L-aspartate => L-Aspartate 4-semialdehyde. L-Aspartate 4-semialdehyde + Orthophosphate + NADP+ <=> 4-Phospho-L-aspartate + NADPH + H+ (R02291, EC 1.2.1.11). Catalysed by aspartate-semialdehyde dehydrogenase: NM686_018850.
  Links 2-Oxoglutarate + L-Phenylalanine and L-Glutamate + Phenylpyruvate. L-Phenylalanine + 2-Oxoglutarate <=> Phenylpyruvate + L-Glutamate (R00694, EC 2.6.1.1). Catalysed by aspartate aminotransferase: NM686_010380.
  Links 2-Oxoglutarate + L-Tyrosine and L-Glutamate + 3-(4-Hydroxyphenyl)pyruvate. L-Tyrosine + 2-Oxoglutarate <=> 3-(4-Hydroxyphenyl)pyruvate + L-Glutamate (R00734, EC 2.6.1.1). Catalysed by aspartate aminotransferase: NM686_010380.
  2-Oxoglutarate => Succinyl-CoA. 2-Oxoglutarate + CoA + NAD+ <=> Succinyl-CoA + CO2 + NADH + H+ (R08549, EC 1.2.1.105). Catalysed by 2-oxoglutarate dehydrogenase E1 component: NM686_012555; dihydrolipoyl dehydrogenase: lpdA; 2-oxoglutarate dehydrogenase E2 component (dihydrolipoamide succinyltransferase): odhB (NM686_012560).
  2-Oxoadipate => Glutaryl-CoA. 2-Oxoadipate + CoA + NAD+ <=> Glutaryl-CoA + CO2 + NADH + H+ (R01933, EC 1.2.1.-). Catalysed by dihydrolipoyl dehydrogenase: lpdA; 2-oxoglutarate dehydrogenase E2 component (dihydrolipoamide succinyltransferase): odhB.
  3-Methyl-2-oxobutanoic acid => 2-Methylpropanoyl-CoA. 3-Methyl-2-oxobutanoic acid + CoA + NAD+ <=> 2-Methylpropanoyl-CoA + CO2 + NADH + H+ (R01210, EC 1.2.1.25). Catalysed by dihydrolipoyl dehydrogenase: lpdA.
  2-Oxobutanoate <=> (S)-2-Aminobutanoate. (S)-2-Aminobutanoate + 2-Oxoglutarate <=> 2-Oxobutanoate + L-Glutamate (R10991, EC 2.6.1.42). Catalysed by branched-chain amino acid aminotransferase: ilvE, NM686_009090.
  (S)-3-Methyl-2-oxopentanoic acid => (S)-2-Methylbutanoyl-CoA. (S)-3-Methyl-2-oxopentanoic acid + CoA + NAD+ <=> (S)-2-Methylbutanoyl-CoA + CO2 + NADH + H+ (R03171, EC 1.2.1.25). Catalysed by dihydrolipoyl dehydrogenase: lpdA.
  Oxaloacetate <=> L-Aspartate. L-Aspartate + 2-Oxoglutarate <=> Oxaloacetate + L-Glutamate (R00355, EC 2.6.1.1). Catalysed by aspartate aminotransferase: NM686_010380.
  alpha-Isopropylmalate => (2R,3S)-3-Isopropylmalate. (2R,3S)-3-Isopropylmalate <=> alpha-Isopropylmalate (R10170, EC 4.2.1.33). Catalysed by 3-isopropylmalate/(R)-2-methylmalate dehydratase large subunit: leuC; 3-isopropylmalate/(R)-2-methylmalate dehydratase small subunit: leuD.
  (2R,3S)-3-Isopropylmalate => 4-Methyl-2-oxopentanoate. (2R,3S)-3-Isopropylmalate + NAD+ <=> 4-Methyl-2-oxopentanoate + CO2 + NADH + H+ (R10052, EC 1.1.1.85). Catalysed by 3-isopropylmalate dehydrogenase: leuB.
  4-Methyl-2-oxopentanoate <=> L-Leucine. L-Leucine + 2-Oxoglutarate <=> 4-Methyl-2-oxopentanoate + L-Glutamate (R01090, EC 2.6.1.42). Catalysed by branched-chain amino acid aminotransferase: ilvE, NM686_009090.
  4-Methyl-2-oxopentanoate => 3-Methylbutanoyl-CoA. 4-Methyl-2-oxopentanoate + CoA + NAD+ <=> 3-Methylbutanoyl-CoA + CO2 + NADH + H+ (R01651, EC 1.2.1.25). Catalysed by dihydrolipoyl dehydrogenase: lpdA.
  L-Alanine <=> Pyruvate. L-Alanine + Glyoxylate <=> Pyruvate + Glycine (R00369, EC 2.6.1.44). Catalysed by alanine-glyoxylate transaminase / serine-glyoxylate transaminase / serine-pyruvate transaminase: NM686_005350.
  2-(2'-Methylthio)ethylmalic acid <=> 3-(2'-Methylthio)ethylmalic acid (R08620, EC 4.2.1.170). Catalysed by 3-isopropylmalate/(R)-2-methylmalate dehydratase large subunit: leuC.
  Links 2-Oxo-5-methylthiopentanoic acid and Homomethionine. 2-Oxo-5-methylthiopentanoic acid + L-Amino acid <=> Homomethionine + 2-Oxo acid (R08622, EC 2.6.1.-). Catalysed by branched-chain amino acid aminotransferase: ilvE, NM686_009090.
  2-(3'-Methylthio)propylmalic acid <=> 3-(3'-Methylthio)propylmalic acid (R08624, EC 4.2.1.170). Catalysed by 3-isopropylmalate/(R)-2-methylmalate dehydratase large subunit: leuC.
  Links 2-Oxo-6-methylthiohexanoic acid and Dihomomethionine. 2-Oxo-6-methylthiohexanoic acid + L-Amino acid <=> Dihomomethionine + 2-Oxo acid (R08626, EC 2.6.1.-). Catalysed by branched-chain amino acid aminotransferase: ilvE, NM686_009090.
  2-(4'-Methylthio)butylmalic acid <=> 3-(4'-Methylthio)butylmalic acid (R08628, EC 4.2.1.170). Catalysed by 3-isopropylmalate/(R)-2-methylmalate dehydratase large subunit: leuC.
  2-(5'-Methylthio)pentylmalic acid <=> 3-(5'-Methylthio)pentylmalic acid (R08634, EC 4.2.1.170). Catalysed by 3-isopropylmalate/(R)-2-methylmalate dehydratase large subunit: leuC.
  2-(6'-Methylthio)hexylmalic acid <=> 3-(6'-Methylthio)hexylmalic acid (R08641, EC 4.2.1.170). Catalysed by 3-isopropylmalate/(R)-2-methylmalate dehydratase large subunit: leuC.
  2-(7'-Methylthio)heptylmalic acid <=> 3-(7'-Methylthio)heptylmalic acid (R08645, EC 4.2.1.170). Catalysed by 3-isopropylmalate/(R)-2-methylmalate dehydratase large subunit: leuC.

This pathway is 2-Oxocarboxylic acid metabolism - Methylomonas rapida.
KEGG pathway mrp01210
Class: Pathway map

2-Oxocarboxylic acids, also called 2-oxo acids and alpha-keto acids, are the most elementary set of metabolites that includes pyruvate (2-oxopropanoate), 2-oxobutanoate, oxaloacetate (2-oxosuccinate) and 2-oxoglutarate. This diagram illustrates the architecture of chain extension and modification reaction modules for 2-oxocarboxylic acids. The chain extension module RM001 is a tricarboxylic pathway where acetyl-CoA derived carbon is used to extend the chain length by one. The chain modification modules RM002 (including RM032) and RM033, together with a reductive amination step (RC00006 or RC00036), generate basic and branched-chain amino acids, respectively. The modification module RM030 is used in the biosynthesis of glucosinolates, a class of plant secondary metabolites, for conversion to oxime followed by addition of thio-glucose moiety. Furthermore, the chain extension from 2-oxoadipate to 2-oxosuberate is followed by coenzyme B biosynthesis in methonogenic archaea.

Modules complete in this genome:
  Valine/isoleucine biosynthesis, pyruvate => valine / 2-oxobutanoate => isoleucine (M00019)
  Ornithine biosynthesis, glutamate => ornithine (M00028)
  Citrate cycle, first carbon oxidation, oxaloacetate => 2-oxoglutarate (M00010)
  Citrate cycle, second carbon oxidation, 2-oxoglutarate => oxaloacetate (M00011)
  Isoleucine biosynthesis, pyruvate => 2-oxobutanoate (M00535)
  Leucine biosynthesis, 2-oxoisovalerate => 2-oxoisocaproate (M00432)
  Pyruvate oxidation, pyruvate => acetyl-CoA (M00307)
